oleate biosynthesis II (animals and fungi) in an organism or community that the file does not name
Subsystem of bsubtilis (hollowjellyfish0405/GEM-Analysis-gapseq-AlphaGEM-Zebrafish), a genome-scale metabolic model of an organism or community that the file does not name. It holds 15 reactions and 1 gene.

1. Palmitoyl-CoA hydrolase, EC 3.1.2.2
   H2O + Palmitoyl-CoA -> H+ + CoA + Palmitate  (cytosol)

2. MGDG specific palmitate delta-7 desaturase  [SP:A8J015_CHLRE], EC 1.14.19.1
   2 H+ + O2 + strcoa + 2 Ferrocytochrome b5 -> 2 H2O + Oleoyl-CoA + 2 Ferricytochrome b5  (cytosol)
   Genes: sp_O34653_O34653

3. Oleoyl-CoA hydrolase, EC 3.1.2.2
   H2O + Oleoyl-CoA -> H+ + CoA + Oleate  (cytosol)

4. decanoyl-CoA hydrolase, EC 3.1.2.2
   H2O + Decanoyl-CoA -> H+ + CoA + Decanoate  (cytosol)

5. lauroyl-CoA hydrolase, EC 3.1.2.2
   H2O + Lauroyl-CoA -> H+ + CoA + ddca  (cytosol)

6. myristoyl-CoA hydrolase, EC 3.1.2.2
   H2O + Myristoyl-CoA -> H+ + CoA + Myristic acid  (cytosol)

7. Stearoyl-CoA hydrolase, EC 3.1.2.2
   H2O + strcoa -> H+ + CoA + ocdca  (cytosol)

8. Icosanoyl-CoA hydrolase, EC 3.1.2.2
   H2O + Icosanoyl-CoA -> 2 H+ + CoA + Arachidic acid  (cytosol)

9. Linoleoyl-CoA hydrolase, EC 3.1.2.2
   H2O + Linoleoyl-CoA -> 2 H+ + CoA + Linoleate  (cytosol)

10. rxn11713, EC 3.1.2.2
   H2O + alpha-Linolenoyl-CoA -> 2 H+ + CoA + Linolenate  (cytosol)

11. rxn11714, EC 3.1.2.2
   H2O + (5Z,8Z,11Z,14Z,17Z)-Icosapentaenoyl-CoA -> 2 H+ + CoA + Eicosapentaenoic acid  (cytosol)

12. rxn11715, EC 3.1.2.2
   H2O + (4Z,7Z,10Z,13Z,16Z,19Z)-Docosahexaenoyl-CoA -> 2 H+ + CoA + Docosahexaenoic acid  (cytosol)

13. rxn11716, EC 3.1.2.2
   H2O + gamma-Linolenoyl-CoA -> 2 H+ + CoA + Gamolenic acid  (cytosol)

14. rxn11717, EC 3.1.2.2
   H2O + 8,11,14-Icosatrienoyl-CoA -> 2 H+ + CoA + 8,11,14-Icosatrienoate  (cytosol)

15. rxn11718, EC 3.1.2.2
   H2O + Arachidonyl-CoA -> 2 H+ + CoA + Arachidonate  (cytosol)